Pentose and glucuronate interconversions in an organism or community that the file does not name
Subsystem of KG1 (YunliEricHsieh/IMIC), a genome-scale metabolic model of an organism or community that the file does not name. It holds 15 reactions and 14 genes.
The model file names no subsystems; reactions are grouped by the subsystem or pathway that their identifiers have in BiGG, VMH, KEGG or MetaCyc, so a group may be only a fragment of its pathway.

- ATP + D-Lyxulose -> ADP + H+ + D-Xylulose5-phosphate in the cytosol. ATP:D-xylulose 5-phosphotransferase (EC 2.7.1.17), encoded by gene-HLX43_06580 and gene-HLX43_06610. Rhea 10967, 10965; KEGG R01639; MetaNetX MNXR105255.
- L-ribulose-5-phosphate <-> D-Xylulose5-phosphate in the cytosol. L-ribulose-5-phosphate 4-epimerase (EC 5.1.3.4), encoded by gene-HLX43_05425. Rhea 22371; KEGG R05850; MetaNetX MNXR103434.
- ATP + D-Ribulose -> ADP + H+ + D-Ribulose5-phosphate in the cytosol. ATP:D-ribulose 5-phosphotransferase (EC 2.7.1.16, 2.7.1.47), encoded by gene-HLX43_16140 and gene-HLX43_05435. Rhea 17604; KEGG R01526; MetaNetX MNXR103432.
- 5-Dehydro-4-deoxy-D-glucuronate <-> 2,5-Diketo-3-deoxy-D-gluconate in the cytosol. 5-Dehydro-4-deoxy-D-glucuronate ketol-isomerase (EC 5.3.1.17), encoded by gene-HLX43_04205. KEGG R04383; MetaNetX MNXR108856.
- NAD + 2-keto-3-deoxygluconate <-> NADH + H+ + 2,5-Diketo-3-deoxy-D-gluconate in the cytosol. 2-Dehydro-3-deoxy-D-gluconate:NAD+ 5-oxidoreductase (EC 1.1.1.125, 1.1.1.127), encoded by gene-HLX43_04200. Rhea 24235; KEGG R01542; MetaNetX MNXR139051.
- UTP + Glucose-1-phosphate -> PPi + UDP-glucose in the cytosol. UTP:alpha-D-glucose-1-phosphate uridylyltransferase (EC 2.7.7.9), encoded by gene-HLX43_05905. Rhea 19892; KEGG R00289; MetaNetX MNXR100022, MNXR140068.
- D-Galacturonate <-> D-Tagaturonate in the cytosol. D-Galacturonate aldose-ketose-isomerase (EC 5.3.1.12), encoded by gene-HLX43_04190. Rhea 27705; KEGG R01983; MetaNetX MNXR100469, MNXR115902.
- NAD + D-Altronate <-> NADH + H+ + D-Tagaturonate in the cytosol. D-Altronate:NAD+ 3-oxidoreductase (EC 1.1.1.58), encoded by gene-HLX43_13270 or gene-HLX43_13270. Rhea 17816; KEGG R02555; MetaNetX MNXR104710.
- galacturonate <-> D-Tagaturonate in the cytosol. D-Galacturonate aldose-ketose-isomerase (EC 5.3.1.12), encoded by gene-HLX43_04190. KEGG R01983.
- ATP + L-Lyxulose -> ADP + H+ + L-Xylulose 1-phosphate in the cytosol. ATP:L-xylulose 1-phosphotransferase (EC 2.7.1.5), encoded by gene-HLX43_13755. KEGG R01902; MetaNetX MNXR139076.
- NADP + L-Lyxitol <-> NADPH + H+ + L-Arabinose in the cytosol. L-Arabitol:NADP+ 1-oxidoreductase (EC 1.1.1.21), encoded by gene-HLX43_04915. Rhea 25232, 25228; KEGG R01759; MetaNetX MNXR107158, MNXR140856.
- L-Arabinose <-> L-Ribulose in the cytosol. L-Arabinose aldose-ketose-isomerase (EC 5.3.1.4), encoded by gene-HLX43_13580. Rhea 14824; KEGG R01761; MetaNetX MNXR107160, MNXR140013.
- ATP + L-Ribulose -> ADP + H+ + L-ribulose-5-phosphate in the cytosol. ATP:L-ribulose 5-phosphotransferase (EC 2.7.1.16), encoded by gene-HLX43_16140 and gene-HLX43_05435. Rhea 22073, 22075; KEGG R02439; MetaNetX MNXR103433.
- L-Lyxulose <-> L-Lyxose in the cytosol. L-lyxose aldose-ketose-isomerase (EC 5.3.1.-), encoded by gene-HLX43_13760. KEGG R01906; MetaNetX MNXR138561.
- Glucuronate <-> D-Fructuronate in the cytosol. D-glucuronate aldose-ketose-isomerase (EC 5.3.1.12), encoded by gene-HLX43_04190. KEGG R01482; MetaNetX MNXR100468, MNXR115923.

Genes: gene-HLX43_06580, gene-HLX43_06610, gene-HLX43_05425, gene-HLX43_16140, gene-HLX43_05435, gene-HLX43_04205, gene-HLX43_13580, gene-HLX43_05905, gene-HLX43_04200, gene-HLX43_04190, gene-HLX43_13270, gene-HLX43_13755, gene-HLX43_04915, gene-HLX43_13760